mono-trans, poly-cis decaprenyl phosphate biosynthesis in an organism or community that the file does not name
Subsystem of GCA_001077535.2 (dienerlab/2026_strain_course), a genome-scale metabolic model of an organism or community that the file does not name. It holds 3 reactions and 1 gene.

1. Isopentenyl-diphosphate delta3-delta2-isomerase, EC 5.3.3.2
   Isopentenyldiphosphate <=> DMAPP  (cytosol)

2. Dimethylallyl-diphosphate:isopentenyl-diphosphate, EC 2.5.1.1
   Isopentenyldiphosphate + DMAPP <=> PPi + H+ + Geranyldiphosphate  (cytosol)
   Genes: CP011968_1_1152

3. Isopentenyl phosphate isomerase, EC 5.3.3.2
   Isopentenyl phosphate <=> DMAP  (cytosol)